SRR9220106.asm1 (Gibbons-Lab/2021_microbiome_course_data): Lipid Metabolism
Organism: an organism or community that the file does not name
8 reactions and 7 genes.
The model file names no subsystems; reactions are grouped by the subsystem or pathway that their identifiers have in BiGG, VMH, KEGG or MetaCyc, so a group may be only a fragment of its pathway.

1. Alkaline phosphatase (ALKP_1)
   Dihydroxyacetone phosphate + H2O => Dihydroxyacetone + Phosphate  (cytosol)
   Genes: k141_441_136

2. Glycerate kinase (GLYCK_1)
   ATP + (R)-Glycerate => 3-Phospho-D-glycerate + ADP + H+  (cytosol)
   Genes: k141_234_150 or k141_497_11

3. Glycerophosphodiester phosphodiesterase (Glycerophosphocholine) (GPDDA1_1)
   Sn-Glycero-3-phosphocholine + H2O => Choline + Glycerol 3-phosphate + H+  (extracellular space)
   Genes: k141_247_72 or k141_590_554

4. Glycerophosphodiester phosphodiesterase (Glycerophosphoethanolamine) (GPDDA2_1)
   Glycerophosphoglycerol + H2O => Glycerol 3-phosphate + Glycerol + H+  (extracellular space)
   Genes: k141_247_72 or k141_590_554

5. Glycerophosphodiester phosphodiesterase (Glycerophosphoserine) (GPDDA3_1)
   Glycerophosphoserine + H2O => Glycerol 3-phosphate + H+ + L-Serine  (extracellular space)
   Genes: k141_247_72 or k141_590_554

6. Glycerophosphodiester phosphodiesterase (Glycerophosphoglycerol) (GPDDA4_1)
   Glycerophosphoglycerol [extracellular space] + H2O [cytosol] => Glycerol 3-phosphate [cytosol] + Glycerol [cytosol] + H+ [cytosol]
   Genes: k141_247_72 or k141_590_554

7. Glycerol kinase (reversible) (GLYK1)
   ATP + Glycerol => ADP + Glycerol 3-phosphate + H+  (cytosol)
   Genes: k141_599_76

8. NAD diphosphatase, peroxisomal (NADDPp_1)
   H2O + NAD+ <=> AMP + NMN + 2 H+  (cytosol)
   Genes: k141_527_47